One subsystem of miBC2022_Adlercreutzia_agrestimuris_DSM109821-draft (thh32/MiMiC2), a genome-scale metabolic model of an organism or community that the file does not name: 8 reactions and 4 genes.

1. 1-Deoxy-D-xylulose-5-phosphate pyruvate-lyase (carboxylating), EC 2.2.1.7, 4.1.3.37
   Pyruvate + H+ + Glyceraldehyde3-phosphate -> CO2 + 1-deoxy-D-xylulose5-phosphate  (cytosol)
   Genes: NODE_2_length_567955_cov_523.335866_95842_97722

2. 1-Deoxy-D-xylulose-5-phosphate isomeroreductase, EC 1.1.1.267
   NADP + 2-C-methyl-D-erythritol4-phosphate <-> H+ + NADPH + 1-deoxy-D-xylulose5-phosphate  (cytosol)
   Genes: NODE_1_length_816679_cov_539.332728_298360_297122

3. (E)-4-hydroxy-3-methylbut-2-en-1-yl-diphosphate:protein-disulfide, EC 1.17.7.1, 1.17.4.3
   2-C-methyl-D-erythritol2-4-cyclodiphosphate + Protein dithiol -> H2O + 1-Hydroxy-2-methyl-2-butenyl 4-diphosphate + Protein disulfide  (cytosol)
   Genes: NODE_1_length_816679_cov_539.332728_294785_293760

4. isopentenyl-diphosphate:NAD(P)+ oxidoreductase, EC 1.17.7.4, 1.17.1.2
   H+ + NADPH + 1-Hydroxy-2-methyl-2-butenyl 4-diphosphate -> H2O + NADP + Isopentenyldiphosphate  (cytosol)
   Genes: NODE_5_length_122310_cov_510.707076_80773_79958

5. dimethyallyl diphosphate:NADP+ oxidoreductase, EC 1.17.7.4, 1.17.1.2
   H+ + NADPH + 1-Hydroxy-2-methyl-2-butenyl 4-diphosphate -> H2O + NADP + DMAPP  (cytosol)
   Genes: NODE_5_length_122310_cov_510.707076_80773_79958

6. 1-hydroxy-2-methyl-2-(E)-butenyl 4-diphosphate reductase (dmpp), EC 1.17.7.4, 1.17.1.2
   H2O + NAD + DMAPP -> H+ + NADH + 1-Hydroxy-2-methyl-2-butenyl 4-diphosphate  (cytosol)
   Genes: NODE_5_length_122310_cov_510.707076_80773_79958

7. isopentenyl-diphosphate:NAD+ oxidoreductase, EC 1.17.7.4, 1.17.1.2
   H+ + NADH + 1-Hydroxy-2-methyl-2-butenyl 4-diphosphate -> H2O + NAD + Isopentenyldiphosphate  (cytosol)
   Genes: NODE_5_length_122310_cov_510.707076_80773_79958

8. (E)-4-hydroxy-3-methylbut-2-enyl-diphosphate synthase, EC 1.17.7.3
   2 H+ + 2-C-methyl-D-erythritol2-4-cyclodiphosphate + 2 Reducedferredoxin -> H2O + 1-Hydroxy-2-methyl-2-butenyl 4-diphosphate + 2 Oxidizedferredoxin  (cytosol)
   Genes: NODE_1_length_816679_cov_539.332728_294785_293760

Subsystem: methylerythritol phosphate pathway II